Protein degradation in Homo sapiens
Subsystem of ecModel_batch (SysBioChalmers/EnzymeConstrained_humanModels), a genome-scale metabolic model of Homo sapiens. It holds 50 reactions and 16 genes.

reaction | equation | compartment | EC | gene rule | PMID
HMR_5267 | 86 ATP + 172 H2O + mitoApo-[ACP] => 86 ADP + 3 alanine + arginine + asparagine + 13 aspartate + cysteine + 9 glutamate + 3 glutamine + 3 glycine + 100 H+ + histidine + 8 isoleucine + 10 leucine + 7 lysine + 5 methionine + 3 phenylalanine + 86 Pi + 5 proline + 3 serine + threonine + 4 tyrosine + 6 valine | mitochondria | - | - | -
HMR_5277 | 621 ATP + 1242 H2O + prothrombin => 621 ADP + 42 alanine + 44 arginine + 25 asparagine + 35 aspartate + 26 cysteine + 51 glutamate + 26 glutamine + 49 glycine + 634 H+ + 13 histidine + 22 isoleucine + 51 leucine + 29 lysine + 9 methionine + 21 phenylalanine + 621 Pi + 33 proline + 38 serine + 36 threonine + 14 tryptophan + 21 tyrosine + 37 valine | cytosol | - | - | -
(arm) | antitrypsin + 417 ATP + 834 H2O => pmet_HMR_5263 | lysosome | - | CTSA or LGMN or CTSZ or CTSH or CTSC or CTSD or CTSL or CTSV or CTSK or CTSS or CTSB or TPP1 or CTSF or CTSO | -
(No1) | 1.5632e-07 prot_P10619 [extracellular] + pmet_HMR_5263 [lysosome] => 417 ADP [lysosome] + 26 alanine [lysosome] + 7 arginine [lysosome] + 19 asparagine [lysosome] + 24 aspartate [lysosome] + 3 cysteine [lysosome] + 32 glutamate [lysosome] + 18 glutamine [lysosome] + 24 glycine [lysosome] + 432 H+ [lysosome] + 13 histidine [lysosome] + 20 isoleucine [lysosome] + 51 leucine [lysosome] + 34 lysine [lysosome] + 10 methionine [lysosome] + 27 phenylalanine [lysosome] + 417 Pi [lysosome] + 19 proline [lysosome] + 25 serine [lysosome] + 30 threonine [lysosome] + 3 tryptophan [lysosome] + 6 tyrosine [lysosome] + 27 valine [lysosome] | several | - | CTSA | -
(No2) | pmet_HMR_5263 [lysosome] + 6.0386e-06 prot_Q99538 [extracellular] => 417 ADP [lysosome] + 26 alanine [lysosome] + 7 arginine [lysosome] + 19 asparagine [lysosome] + 24 aspartate [lysosome] + 3 cysteine [lysosome] + 32 glutamate [lysosome] + 18 glutamine [lysosome] + 24 glycine [lysosome] + 432 H+ [lysosome] + 13 histidine [lysosome] + 20 isoleucine [lysosome] + 51 leucine [lysosome] + 34 lysine [lysosome] + 10 methionine [lysosome] + 27 phenylalanine [lysosome] + 417 Pi [lysosome] + 19 proline [lysosome] + 25 serine [lysosome] + 30 threonine [lysosome] + 3 tryptophan [lysosome] + 6 tyrosine [lysosome] + 27 valine [lysosome] | several | - | LGMN | -
(No3) | pmet_HMR_5263 [lysosome] + 4.5687e-05 prot_Q9UBR2 [extracellular] => 417 ADP [lysosome] + 26 alanine [lysosome] + 7 arginine [lysosome] + 19 asparagine [lysosome] + 24 aspartate [lysosome] + 3 cysteine [lysosome] + 32 glutamate [lysosome] + 18 glutamine [lysosome] + 24 glycine [lysosome] + 432 H+ [lysosome] + 13 histidine [lysosome] + 20 isoleucine [lysosome] + 51 leucine [lysosome] + 34 lysine [lysosome] + 10 methionine [lysosome] + 27 phenylalanine [lysosome] + 417 Pi [lysosome] + 19 proline [lysosome] + 25 serine [lysosome] + 30 threonine [lysosome] + 3 tryptophan [lysosome] + 6 tyrosine [lysosome] + 27 valine [lysosome] | several | - | CTSZ | -
(No4) | pmet_HMR_5263 [lysosome] + 0.00010979 prot_P09668 [extracellular] => 417 ADP [lysosome] + 26 alanine [lysosome] + 7 arginine [lysosome] + 19 asparagine [lysosome] + 24 aspartate [lysosome] + 3 cysteine [lysosome] + 32 glutamate [lysosome] + 18 glutamine [lysosome] + 24 glycine [lysosome] + 432 H+ [lysosome] + 13 histidine [lysosome] + 20 isoleucine [lysosome] + 51 leucine [lysosome] + 34 lysine [lysosome] + 10 methionine [lysosome] + 27 phenylalanine [lysosome] + 417 Pi [lysosome] + 19 proline [lysosome] + 25 serine [lysosome] + 30 threonine [lysosome] + 3 tryptophan [lysosome] + 6 tyrosine [lysosome] + 27 valine [lysosome] | several | - | CTSH | -
(No5) | pmet_HMR_5263 [lysosome] + 9.4805e-07 prot_P53634 [extracellular] => 417 ADP [lysosome] + 26 alanine [lysosome] + 7 arginine [lysosome] + 19 asparagine [lysosome] + 24 aspartate [lysosome] + 3 cysteine [lysosome] + 32 glutamate [lysosome] + 18 glutamine [lysosome] + 24 glycine [lysosome] + 432 H+ [lysosome] + 13 histidine [lysosome] + 20 isoleucine [lysosome] + 51 leucine [lysosome] + 34 lysine [lysosome] + 10 methionine [lysosome] + 27 phenylalanine [lysosome] + 417 Pi [lysosome] + 19 proline [lysosome] + 25 serine [lysosome] + 30 threonine [lysosome] + 3 tryptophan [lysosome] + 6 tyrosine [lysosome] + 27 valine [lysosome] | several | - | CTSC | -
(No6) | pmet_HMR_5263 [lysosome] + 8.8464e-06 prot_P07339 [extracellular] => 417 ADP [lysosome] + 26 alanine [lysosome] + 7 arginine [lysosome] + 19 asparagine [lysosome] + 24 aspartate [lysosome] + 3 cysteine [lysosome] + 32 glutamate [lysosome] + 18 glutamine [lysosome] + 24 glycine [lysosome] + 432 H+ [lysosome] + 13 histidine [lysosome] + 20 isoleucine [lysosome] + 51 leucine [lysosome] + 34 lysine [lysosome] + 10 methionine [lysosome] + 27 phenylalanine [lysosome] + 417 Pi [lysosome] + 19 proline [lysosome] + 25 serine [lysosome] + 30 threonine [lysosome] + 3 tryptophan [lysosome] + 6 tyrosine [lysosome] + 27 valine [lysosome] | several | - | CTSD | -
(No7) | pmet_HMR_5263 [lysosome] + 5.5556e-06 prot_P07711 [extracellular] => 417 ADP [lysosome] + 26 alanine [lysosome] + 7 arginine [lysosome] + 19 asparagine [lysosome] + 24 aspartate [lysosome] + 3 cysteine [lysosome] + 32 glutamate [lysosome] + 18 glutamine [lysosome] + 24 glycine [lysosome] + 432 H+ [lysosome] + 13 histidine [lysosome] + 20 isoleucine [lysosome] + 51 leucine [lysosome] + 34 lysine [lysosome] + 10 methionine [lysosome] + 27 phenylalanine [lysosome] + 417 Pi [lysosome] + 19 proline [lysosome] + 25 serine [lysosome] + 30 threonine [lysosome] + 3 tryptophan [lysosome] + 6 tyrosine [lysosome] + 27 valine [lysosome] | several | - | CTSL | -
(No8) | pmet_HMR_5263 [lysosome] + 1.7806e-06 prot_O60911 [extracellular] => 417 ADP [lysosome] + 26 alanine [lysosome] + 7 arginine [lysosome] + 19 asparagine [lysosome] + 24 aspartate [lysosome] + 3 cysteine [lysosome] + 32 glutamate [lysosome] + 18 glutamine [lysosome] + 24 glycine [lysosome] + 432 H+ [lysosome] + 13 histidine [lysosome] + 20 isoleucine [lysosome] + 51 leucine [lysosome] + 34 lysine [lysosome] + 10 methionine [lysosome] + 27 phenylalanine [lysosome] + 417 Pi [lysosome] + 19 proline [lysosome] + 25 serine [lysosome] + 30 threonine [lysosome] + 3 tryptophan [lysosome] + 6 tyrosine [lysosome] + 27 valine [lysosome] | several | - | CTSV | -
(No9) | pmet_HMR_5263 [lysosome] + 3.0525e-06 prot_P43235 [extracellular] => 417 ADP [lysosome] + 26 alanine [lysosome] + 7 arginine [lysosome] + 19 asparagine [lysosome] + 24 aspartate [lysosome] + 3 cysteine [lysosome] + 32 glutamate [lysosome] + 18 glutamine [lysosome] + 24 glycine [lysosome] + 432 H+ [lysosome] + 13 histidine [lysosome] + 20 isoleucine [lysosome] + 51 leucine [lysosome] + 34 lysine [lysosome] + 10 methionine [lysosome] + 27 phenylalanine [lysosome] + 417 Pi [lysosome] + 19 proline [lysosome] + 25 serine [lysosome] + 30 threonine [lysosome] + 3 tryptophan [lysosome] + 6 tyrosine [lysosome] + 27 valine [lysosome] | several | - | CTSK | -
(No10) | pmet_HMR_5263 [lysosome] + 6.3131e-06 prot_P25774 [extracellular] => 417 ADP [lysosome] + 26 alanine [lysosome] + 7 arginine [lysosome] + 19 asparagine [lysosome] + 24 aspartate [lysosome] + 3 cysteine [lysosome] + 32 glutamate [lysosome] + 18 glutamine [lysosome] + 24 glycine [lysosome] + 432 H+ [lysosome] + 13 histidine [lysosome] + 20 isoleucine [lysosome] + 51 leucine [lysosome] + 34 lysine [lysosome] + 10 methionine [lysosome] + 27 phenylalanine [lysosome] + 417 Pi [lysosome] + 19 proline [lysosome] + 25 serine [lysosome] + 30 threonine [lysosome] + 3 tryptophan [lysosome] + 6 tyrosine [lysosome] + 27 valine [lysosome] | several | - | CTSS | -
(No11) | pmet_HMR_5263 [lysosome] + 7.6313e-07 prot_P07858 [extracellular] => 417 ADP [lysosome] + 26 alanine [lysosome] + 7 arginine [lysosome] + 19 asparagine [lysosome] + 24 aspartate [lysosome] + 3 cysteine [lysosome] + 32 glutamate [lysosome] + 18 glutamine [lysosome] + 24 glycine [lysosome] + 432 H+ [lysosome] + 13 histidine [lysosome] + 20 isoleucine [lysosome] + 51 leucine [lysosome] + 34 lysine [lysosome] + 10 methionine [lysosome] + 27 phenylalanine [lysosome] + 417 Pi [lysosome] + 19 proline [lysosome] + 25 serine [lysosome] + 30 threonine [lysosome] + 3 tryptophan [lysosome] + 6 tyrosine [lysosome] + 27 valine [lysosome] | several | - | CTSB | -
(No12) | pmet_HMR_5263 [lysosome] + 6.6677e-06 prot_O14773 [extracellular] => 417 ADP [lysosome] + 26 alanine [lysosome] + 7 arginine [lysosome] + 19 asparagine [lysosome] + 24 aspartate [lysosome] + 3 cysteine [lysosome] + 32 glutamate [lysosome] + 18 glutamine [lysosome] + 24 glycine [lysosome] + 432 H+ [lysosome] + 13 histidine [lysosome] + 20 isoleucine [lysosome] + 51 leucine [lysosome] + 34 lysine [lysosome] + 10 methionine [lysosome] + 27 phenylalanine [lysosome] + 417 Pi [lysosome] + 19 proline [lysosome] + 25 serine [lysosome] + 30 threonine [lysosome] + 3 tryptophan [lysosome] + 6 tyrosine [lysosome] + 27 valine [lysosome] | several | - | TPP1 | -
(No13) | pmet_HMR_5263 [lysosome] + 9.5785e-05 prot_Q9UBX1 [extracellular] => 417 ADP [lysosome] + 26 alanine [lysosome] + 7 arginine [lysosome] + 19 asparagine [lysosome] + 24 aspartate [lysosome] + 3 cysteine [lysosome] + 32 glutamate [lysosome] + 18 glutamine [lysosome] + 24 glycine [lysosome] + 432 H+ [lysosome] + 13 histidine [lysosome] + 20 isoleucine [lysosome] + 51 leucine [lysosome] + 34 lysine [lysosome] + 10 methionine [lysosome] + 27 phenylalanine [lysosome] + 417 Pi [lysosome] + 19 proline [lysosome] + 25 serine [lysosome] + 30 threonine [lysosome] + 3 tryptophan [lysosome] + 6 tyrosine [lysosome] + 27 valine [lysosome] | several | - | CTSF | -
(No14) | pmet_HMR_5263 [lysosome] + 7.6313e-07 prot_P43234 [extracellular] => 417 ADP [lysosome] + 26 alanine [lysosome] + 7 arginine [lysosome] + 19 asparagine [lysosome] + 24 aspartate [lysosome] + 3 cysteine [lysosome] + 32 glutamate [lysosome] + 18 glutamine [lysosome] + 24 glycine [lysosome] + 432 H+ [lysosome] + 13 histidine [lysosome] + 20 isoleucine [lysosome] + 51 leucine [lysosome] + 34 lysine [lysosome] + 10 methionine [lysosome] + 27 phenylalanine [lysosome] + 417 Pi [lysosome] + 19 proline [lysosome] + 25 serine [lysosome] + 30 threonine [lysosome] + 3 tryptophan [lysosome] + 6 tyrosine [lysosome] + 27 valine [lysosome] | several | - | CTSO | -
(arm) | apoE + 316 ATP + 632 H2O => pmet_HMR_5282 | lysosome | - | CTSA or LGMN or CTSZ or CTSH or CTSC or CTSD or CTSL or CTSV or CTSK or CTSS or CTSB or TPP1 or CTSF or CTSO | -
(No1) | 1.5632e-07 prot_P10619 [extracellular] + pmet_HMR_5282 [lysosome] => 316 ADP [lysosome] + 39 alanine [lysosome] + 34 arginine [lysosome] + asparagine [lysosome] + 11 aspartate [lysosome] + 2 cysteine [lysosome] + 40 glutamate [lysosome] + 32 glutamine [lysosome] + 18 glycine [lysosome] + 320 H+ [lysosome] + 2 histidine [lysosome] + 2 isoleucine [lysosome] + 41 leucine [lysosome] + 13 lysine [lysosome] + 8 methionine [lysosome] + 4 phenylalanine [lysosome] + 316 Pi [lysosome] + 8 proline [lysosome] + 14 serine [lysosome] + 12 threonine [lysosome] + 8 tryptophan [lysosome] + 4 tyrosine [lysosome] + 24 valine [lysosome] | several | - | CTSA | -
(No2) | 6.0386e-06 prot_Q99538 [extracellular] + pmet_HMR_5282 [lysosome] => 316 ADP [lysosome] + 39 alanine [lysosome] + 34 arginine [lysosome] + asparagine [lysosome] + 11 aspartate [lysosome] + 2 cysteine [lysosome] + 40 glutamate [lysosome] + 32 glutamine [lysosome] + 18 glycine [lysosome] + 320 H+ [lysosome] + 2 histidine [lysosome] + 2 isoleucine [lysosome] + 41 leucine [lysosome] + 13 lysine [lysosome] + 8 methionine [lysosome] + 4 phenylalanine [lysosome] + 316 Pi [lysosome] + 8 proline [lysosome] + 14 serine [lysosome] + 12 threonine [lysosome] + 8 tryptophan [lysosome] + 4 tyrosine [lysosome] + 24 valine [lysosome] | several | - | LGMN | -
(No3) | 4.5687e-05 prot_Q9UBR2 [extracellular] + pmet_HMR_5282 [lysosome] => 316 ADP [lysosome] + 39 alanine [lysosome] + 34 arginine [lysosome] + asparagine [lysosome] + 11 aspartate [lysosome] + 2 cysteine [lysosome] + 40 glutamate [lysosome] + 32 glutamine [lysosome] + 18 glycine [lysosome] + 320 H+ [lysosome] + 2 histidine [lysosome] + 2 isoleucine [lysosome] + 41 leucine [lysosome] + 13 lysine [lysosome] + 8 methionine [lysosome] + 4 phenylalanine [lysosome] + 316 Pi [lysosome] + 8 proline [lysosome] + 14 serine [lysosome] + 12 threonine [lysosome] + 8 tryptophan [lysosome] + 4 tyrosine [lysosome] + 24 valine [lysosome] | several | - | CTSZ | -
(No4) | 0.00010979 prot_P09668 [extracellular] + pmet_HMR_5282 [lysosome] => 316 ADP [lysosome] + 39 alanine [lysosome] + 34 arginine [lysosome] + asparagine [lysosome] + 11 aspartate [lysosome] + 2 cysteine [lysosome] + 40 glutamate [lysosome] + 32 glutamine [lysosome] + 18 glycine [lysosome] + 320 H+ [lysosome] + 2 histidine [lysosome] + 2 isoleucine [lysosome] + 41 leucine [lysosome] + 13 lysine [lysosome] + 8 methionine [lysosome] + 4 phenylalanine [lysosome] + 316 Pi [lysosome] + 8 proline [lysosome] + 14 serine [lysosome] + 12 threonine [lysosome] + 8 tryptophan [lysosome] + 4 tyrosine [lysosome] + 24 valine [lysosome] | several | - | CTSH | -
(No5) | 9.4805e-07 prot_P53634 [extracellular] + pmet_HMR_5282 [lysosome] => 316 ADP [lysosome] + 39 alanine [lysosome] + 34 arginine [lysosome] + asparagine [lysosome] + 11 aspartate [lysosome] + 2 cysteine [lysosome] + 40 glutamate [lysosome] + 32 glutamine [lysosome] + 18 glycine [lysosome] + 320 H+ [lysosome] + 2 histidine [lysosome] + 2 isoleucine [lysosome] + 41 leucine [lysosome] + 13 lysine [lysosome] + 8 methionine [lysosome] + 4 phenylalanine [lysosome] + 316 Pi [lysosome] + 8 proline [lysosome] + 14 serine [lysosome] + 12 threonine [lysosome] + 8 tryptophan [lysosome] + 4 tyrosine [lysosome] + 24 valine [lysosome] | several | - | CTSC | -
(No6) | 8.8464e-06 prot_P07339 [extracellular] + pmet_HMR_5282 [lysosome] => 316 ADP [lysosome] + 39 alanine [lysosome] + 34 arginine [lysosome] + asparagine [lysosome] + 11 aspartate [lysosome] + 2 cysteine [lysosome] + 40 glutamate [lysosome] + 32 glutamine [lysosome] + 18 glycine [lysosome] + 320 H+ [lysosome] + 2 histidine [lysosome] + 2 isoleucine [lysosome] + 41 leucine [lysosome] + 13 lysine [lysosome] + 8 methionine [lysosome] + 4 phenylalanine [lysosome] + 316 Pi [lysosome] + 8 proline [lysosome] + 14 serine [lysosome] + 12 threonine [lysosome] + 8 tryptophan [lysosome] + 4 tyrosine [lysosome] + 24 valine [lysosome] | several | - | CTSD | -
(No7) | 5.5556e-06 prot_P07711 [extracellular] + pmet_HMR_5282 [lysosome] => 316 ADP [lysosome] + 39 alanine [lysosome] + 34 arginine [lysosome] + asparagine [lysosome] + 11 aspartate [lysosome] + 2 cysteine [lysosome] + 40 glutamate [lysosome] + 32 glutamine [lysosome] + 18 glycine [lysosome] + 320 H+ [lysosome] + 2 histidine [lysosome] + 2 isoleucine [lysosome] + 41 leucine [lysosome] + 13 lysine [lysosome] + 8 methionine [lysosome] + 4 phenylalanine [lysosome] + 316 Pi [lysosome] + 8 proline [lysosome] + 14 serine [lysosome] + 12 threonine [lysosome] + 8 tryptophan [lysosome] + 4 tyrosine [lysosome] + 24 valine [lysosome] | several | - | CTSL | -
(No8) | 1.7806e-06 prot_O60911 [extracellular] + pmet_HMR_5282 [lysosome] => 316 ADP [lysosome] + 39 alanine [lysosome] + 34 arginine [lysosome] + asparagine [lysosome] + 11 aspartate [lysosome] + 2 cysteine [lysosome] + 40 glutamate [lysosome] + 32 glutamine [lysosome] + 18 glycine [lysosome] + 320 H+ [lysosome] + 2 histidine [lysosome] + 2 isoleucine [lysosome] + 41 leucine [lysosome] + 13 lysine [lysosome] + 8 methionine [lysosome] + 4 phenylalanine [lysosome] + 316 Pi [lysosome] + 8 proline [lysosome] + 14 serine [lysosome] + 12 threonine [lysosome] + 8 tryptophan [lysosome] + 4 tyrosine [lysosome] + 24 valine [lysosome] | several | - | CTSV | -
(No9) | 3.0525e-06 prot_P43235 [extracellular] + pmet_HMR_5282 [lysosome] => 316 ADP [lysosome] + 39 alanine [lysosome] + 34 arginine [lysosome] + asparagine [lysosome] + 11 aspartate [lysosome] + 2 cysteine [lysosome] + 40 glutamate [lysosome] + 32 glutamine [lysosome] + 18 glycine [lysosome] + 320 H+ [lysosome] + 2 histidine [lysosome] + 2 isoleucine [lysosome] + 41 leucine [lysosome] + 13 lysine [lysosome] + 8 methionine [lysosome] + 4 phenylalanine [lysosome] + 316 Pi [lysosome] + 8 proline [lysosome] + 14 serine [lysosome] + 12 threonine [lysosome] + 8 tryptophan [lysosome] + 4 tyrosine [lysosome] + 24 valine [lysosome] | several | - | CTSK | -
(No10) | 6.3131e-06 prot_P25774 [extracellular] + pmet_HMR_5282 [lysosome] => 316 ADP [lysosome] + 39 alanine [lysosome] + 34 arginine [lysosome] + asparagine [lysosome] + 11 aspartate [lysosome] + 2 cysteine [lysosome] + 40 glutamate [lysosome] + 32 glutamine [lysosome] + 18 glycine [lysosome] + 320 H+ [lysosome] + 2 histidine [lysosome] + 2 isoleucine [lysosome] + 41 leucine [lysosome] + 13 lysine [lysosome] + 8 methionine [lysosome] + 4 phenylalanine [lysosome] + 316 Pi [lysosome] + 8 proline [lysosome] + 14 serine [lysosome] + 12 threonine [lysosome] + 8 tryptophan [lysosome] + 4 tyrosine [lysosome] + 24 valine [lysosome] | several | - | CTSS | -
(No11) | 7.6313e-07 prot_P07858 [extracellular] + pmet_HMR_5282 [lysosome] => 316 ADP [lysosome] + 39 alanine [lysosome] + 34 arginine [lysosome] + asparagine [lysosome] + 11 aspartate [lysosome] + 2 cysteine [lysosome] + 40 glutamate [lysosome] + 32 glutamine [lysosome] + 18 glycine [lysosome] + 320 H+ [lysosome] + 2 histidine [lysosome] + 2 isoleucine [lysosome] + 41 leucine [lysosome] + 13 lysine [lysosome] + 8 methionine [lysosome] + 4 phenylalanine [lysosome] + 316 Pi [lysosome] + 8 proline [lysosome] + 14 serine [lysosome] + 12 threonine [lysosome] + 8 tryptophan [lysosome] + 4 tyrosine [lysosome] + 24 valine [lysosome] | several | - | CTSB | -
(No12) | 6.6677e-06 prot_O14773 [extracellular] + pmet_HMR_5282 [lysosome] => 316 ADP [lysosome] + 39 alanine [lysosome] + 34 arginine [lysosome] + asparagine [lysosome] + 11 aspartate [lysosome] + 2 cysteine [lysosome] + 40 glutamate [lysosome] + 32 glutamine [lysosome] + 18 glycine [lysosome] + 320 H+ [lysosome] + 2 histidine [lysosome] + 2 isoleucine [lysosome] + 41 leucine [lysosome] + 13 lysine [lysosome] + 8 methionine [lysosome] + 4 phenylalanine [lysosome] + 316 Pi [lysosome] + 8 proline [lysosome] + 14 serine [lysosome] + 12 threonine [lysosome] + 8 tryptophan [lysosome] + 4 tyrosine [lysosome] + 24 valine [lysosome] | several | - | TPP1 | -
(No13) | 9.5785e-05 prot_Q9UBX1 [extracellular] + pmet_HMR_5282 [lysosome] => 316 ADP [lysosome] + 39 alanine [lysosome] + 34 arginine [lysosome] + asparagine [lysosome] + 11 aspartate [lysosome] + 2 cysteine [lysosome] + 40 glutamate [lysosome] + 32 glutamine [lysosome] + 18 glycine [lysosome] + 320 H+ [lysosome] + 2 histidine [lysosome] + 2 isoleucine [lysosome] + 41 leucine [lysosome] + 13 lysine [lysosome] + 8 methionine [lysosome] + 4 phenylalanine [lysosome] + 316 Pi [lysosome] + 8 proline [lysosome] + 14 serine [lysosome] + 12 threonine [lysosome] + 8 tryptophan [lysosome] + 4 tyrosine [lysosome] + 24 valine [lysosome] | several | - | CTSF | -
(No14) | 7.6313e-07 prot_P43234 [extracellular] + pmet_HMR_5282 [lysosome] => 316 ADP [lysosome] + 39 alanine [lysosome] + 34 arginine [lysosome] + asparagine [lysosome] + 11 aspartate [lysosome] + 2 cysteine [lysosome] + 40 glutamate [lysosome] + 32 glutamine [lysosome] + 18 glycine [lysosome] + 320 H+ [lysosome] + 2 histidine [lysosome] + 2 isoleucine [lysosome] + 41 leucine [lysosome] + 13 lysine [lysosome] + 8 methionine [lysosome] + 4 phenylalanine [lysosome] + 316 Pi [lysosome] + 8 proline [lysosome] + 14 serine [lysosome] + 12 threonine [lysosome] + 8 tryptophan [lysosome] + 4 tyrosine [lysosome] + 24 valine [lysosome] | several | - | CTSO | -
(arm) | apoA1 + 266 ATP + 532 H2O => pmet_HMR_5284 | lysosome | - | CTSA or LGMN or CTSZ or CTSH or CTSC or CTSD or CTSL or CTSV or CTSK or CTSS or CTSB or TPP1 or CTSF or CTSO | -
(No1) | 1.5632e-07 prot_P10619 [extracellular] + pmet_HMR_5284 [lysosome] => 266 ADP [lysosome] + 23 alanine [lysosome] + 17 arginine [lysosome] + 5 asparagine [lysosome] + 16 aspartate [lysosome] + 30 glutamate [lysosome] + 19 glutamine [lysosome] + 11 glycine [lysosome] + 273 H+ [lysosome] + 6 histidine [lysosome] + 41 leucine [lysosome] + 22 lysine [lysosome] + 4 methionine [lysosome] + 8 phenylalanine [lysosome] + 266 Pi [lysosome] + 10 proline [lysosome] + 16 serine [lysosome] + 12 threonine [lysosome] + 5 tryptophan [lysosome] + 7 tyrosine [lysosome] + 15 valine [lysosome] | several | - | CTSA | -
(No2) | 6.0386e-06 prot_Q99538 [extracellular] + pmet_HMR_5284 [lysosome] => 266 ADP [lysosome] + 23 alanine [lysosome] + 17 arginine [lysosome] + 5 asparagine [lysosome] + 16 aspartate [lysosome] + 30 glutamate [lysosome] + 19 glutamine [lysosome] + 11 glycine [lysosome] + 273 H+ [lysosome] + 6 histidine [lysosome] + 41 leucine [lysosome] + 22 lysine [lysosome] + 4 methionine [lysosome] + 8 phenylalanine [lysosome] + 266 Pi [lysosome] + 10 proline [lysosome] + 16 serine [lysosome] + 12 threonine [lysosome] + 5 tryptophan [lysosome] + 7 tyrosine [lysosome] + 15 valine [lysosome] | several | - | LGMN | -
(No3) | 4.5687e-05 prot_Q9UBR2 [extracellular] + pmet_HMR_5284 [lysosome] => 266 ADP [lysosome] + 23 alanine [lysosome] + 17 arginine [lysosome] + 5 asparagine [lysosome] + 16 aspartate [lysosome] + 30 glutamate [lysosome] + 19 glutamine [lysosome] + 11 glycine [lysosome] + 273 H+ [lysosome] + 6 histidine [lysosome] + 41 leucine [lysosome] + 22 lysine [lysosome] + 4 methionine [lysosome] + 8 phenylalanine [lysosome] + 266 Pi [lysosome] + 10 proline [lysosome] + 16 serine [lysosome] + 12 threonine [lysosome] + 5 tryptophan [lysosome] + 7 tyrosine [lysosome] + 15 valine [lysosome] | several | - | CTSZ | -
(No4) | 0.00010979 prot_P09668 [extracellular] + pmet_HMR_5284 [lysosome] => 266 ADP [lysosome] + 23 alanine [lysosome] + 17 arginine [lysosome] + 5 asparagine [lysosome] + 16 aspartate [lysosome] + 30 glutamate [lysosome] + 19 glutamine [lysosome] + 11 glycine [lysosome] + 273 H+ [lysosome] + 6 histidine [lysosome] + 41 leucine [lysosome] + 22 lysine [lysosome] + 4 methionine [lysosome] + 8 phenylalanine [lysosome] + 266 Pi [lysosome] + 10 proline [lysosome] + 16 serine [lysosome] + 12 threonine [lysosome] + 5 tryptophan [lysosome] + 7 tyrosine [lysosome] + 15 valine [lysosome] | several | - | CTSH | -
(No5) | 9.4805e-07 prot_P53634 [extracellular] + pmet_HMR_5284 [lysosome] => 266 ADP [lysosome] + 23 alanine [lysosome] + 17 arginine [lysosome] + 5 asparagine [lysosome] + 16 aspartate [lysosome] + 30 glutamate [lysosome] + 19 glutamine [lysosome] + 11 glycine [lysosome] + 273 H+ [lysosome] + 6 histidine [lysosome] + 41 leucine [lysosome] + 22 lysine [lysosome] + 4 methionine [lysosome] + 8 phenylalanine [lysosome] + 266 Pi [lysosome] + 10 proline [lysosome] + 16 serine [lysosome] + 12 threonine [lysosome] + 5 tryptophan [lysosome] + 7 tyrosine [lysosome] + 15 valine [lysosome] | several | - | CTSC | -
(No6) | 8.8464e-06 prot_P07339 [extracellular] + pmet_HMR_5284 [lysosome] => 266 ADP [lysosome] + 23 alanine [lysosome] + 17 arginine [lysosome] + 5 asparagine [lysosome] + 16 aspartate [lysosome] + 30 glutamate [lysosome] + 19 glutamine [lysosome] + 11 glycine [lysosome] + 273 H+ [lysosome] + 6 histidine [lysosome] + 41 leucine [lysosome] + 22 lysine [lysosome] + 4 methionine [lysosome] + 8 phenylalanine [lysosome] + 266 Pi [lysosome] + 10 proline [lysosome] + 16 serine [lysosome] + 12 threonine [lysosome] + 5 tryptophan [lysosome] + 7 tyrosine [lysosome] + 15 valine [lysosome] | several | - | CTSD | -
(No7) | 5.5556e-06 prot_P07711 [extracellular] + pmet_HMR_5284 [lysosome] => 266 ADP [lysosome] + 23 alanine [lysosome] + 17 arginine [lysosome] + 5 asparagine [lysosome] + 16 aspartate [lysosome] + 30 glutamate [lysosome] + 19 glutamine [lysosome] + 11 glycine [lysosome] + 273 H+ [lysosome] + 6 histidine [lysosome] + 41 leucine [lysosome] + 22 lysine [lysosome] + 4 methionine [lysosome] + 8 phenylalanine [lysosome] + 266 Pi [lysosome] + 10 proline [lysosome] + 16 serine [lysosome] + 12 threonine [lysosome] + 5 tryptophan [lysosome] + 7 tyrosine [lysosome] + 15 valine [lysosome] | several | - | CTSL | -
(No8) | 1.7806e-06 prot_O60911 [extracellular] + pmet_HMR_5284 [lysosome] => 266 ADP [lysosome] + 23 alanine [lysosome] + 17 arginine [lysosome] + 5 asparagine [lysosome] + 16 aspartate [lysosome] + 30 glutamate [lysosome] + 19 glutamine [lysosome] + 11 glycine [lysosome] + 273 H+ [lysosome] + 6 histidine [lysosome] + 41 leucine [lysosome] + 22 lysine [lysosome] + 4 methionine [lysosome] + 8 phenylalanine [lysosome] + 266 Pi [lysosome] + 10 proline [lysosome] + 16 serine [lysosome] + 12 threonine [lysosome] + 5 tryptophan [lysosome] + 7 tyrosine [lysosome] + 15 valine [lysosome] | several | - | CTSV | -
(No9) | 3.0525e-06 prot_P43235 [extracellular] + pmet_HMR_5284 [lysosome] => 266 ADP [lysosome] + 23 alanine [lysosome] + 17 arginine [lysosome] + 5 asparagine [lysosome] + 16 aspartate [lysosome] + 30 glutamate [lysosome] + 19 glutamine [lysosome] + 11 glycine [lysosome] + 273 H+ [lysosome] + 6 histidine [lysosome] + 41 leucine [lysosome] + 22 lysine [lysosome] + 4 methionine [lysosome] + 8 phenylalanine [lysosome] + 266 Pi [lysosome] + 10 proline [lysosome] + 16 serine [lysosome] + 12 threonine [lysosome] + 5 tryptophan [lysosome] + 7 tyrosine [lysosome] + 15 valine [lysosome] | several | - | CTSK | -
(No10) | 6.3131e-06 prot_P25774 [extracellular] + pmet_HMR_5284 [lysosome] => 266 ADP [lysosome] + 23 alanine [lysosome] + 17 arginine [lysosome] + 5 asparagine [lysosome] + 16 aspartate [lysosome] + 30 glutamate [lysosome] + 19 glutamine [lysosome] + 11 glycine [lysosome] + 273 H+ [lysosome] + 6 histidine [lysosome] + 41 leucine [lysosome] + 22 lysine [lysosome] + 4 methionine [lysosome] + 8 phenylalanine [lysosome] + 266 Pi [lysosome] + 10 proline [lysosome] + 16 serine [lysosome] + 12 threonine [lysosome] + 5 tryptophan [lysosome] + 7 tyrosine [lysosome] + 15 valine [lysosome] | several | - | CTSS | -
(No11) | 7.6313e-07 prot_P07858 [extracellular] + pmet_HMR_5284 [lysosome] => 266 ADP [lysosome] + 23 alanine [lysosome] + 17 arginine [lysosome] + 5 asparagine [lysosome] + 16 aspartate [lysosome] + 30 glutamate [lysosome] + 19 glutamine [lysosome] + 11 glycine [lysosome] + 273 H+ [lysosome] + 6 histidine [lysosome] + 41 leucine [lysosome] + 22 lysine [lysosome] + 4 methionine [lysosome] + 8 phenylalanine [lysosome] + 266 Pi [lysosome] + 10 proline [lysosome] + 16 serine [lysosome] + 12 threonine [lysosome] + 5 tryptophan [lysosome] + 7 tyrosine [lysosome] + 15 valine [lysosome] | several | - | CTSB | -
(No12) | 6.6677e-06 prot_O14773 [extracellular] + pmet_HMR_5284 [lysosome] => 266 ADP [lysosome] + 23 alanine [lysosome] + 17 arginine [lysosome] + 5 asparagine [lysosome] + 16 aspartate [lysosome] + 30 glutamate [lysosome] + 19 glutamine [lysosome] + 11 glycine [lysosome] + 273 H+ [lysosome] + 6 histidine [lysosome] + 41 leucine [lysosome] + 22 lysine [lysosome] + 4 methionine [lysosome] + 8 phenylalanine [lysosome] + 266 Pi [lysosome] + 10 proline [lysosome] + 16 serine [lysosome] + 12 threonine [lysosome] + 5 tryptophan [lysosome] + 7 tyrosine [lysosome] + 15 valine [lysosome] | several | - | TPP1 | -
(No13) | 9.5785e-05 prot_Q9UBX1 [extracellular] + pmet_HMR_5284 [lysosome] => 266 ADP [lysosome] + 23 alanine [lysosome] + 17 arginine [lysosome] + 5 asparagine [lysosome] + 16 aspartate [lysosome] + 30 glutamate [lysosome] + 19 glutamine [lysosome] + 11 glycine [lysosome] + 273 H+ [lysosome] + 6 histidine [lysosome] + 41 leucine [lysosome] + 22 lysine [lysosome] + 4 methionine [lysosome] + 8 phenylalanine [lysosome] + 266 Pi [lysosome] + 10 proline [lysosome] + 16 serine [lysosome] + 12 threonine [lysosome] + 5 tryptophan [lysosome] + 7 tyrosine [lysosome] + 15 valine [lysosome] | several | - | CTSF | -
(No14) | 7.6313e-07 prot_P43234 [extracellular] + pmet_HMR_5284 [lysosome] => 266 ADP [lysosome] + 23 alanine [lysosome] + 17 arginine [lysosome] + 5 asparagine [lysosome] + 16 aspartate [lysosome] + 30 glutamate [lysosome] + 19 glutamine [lysosome] + 11 glycine [lysosome] + 273 H+ [lysosome] + 6 histidine [lysosome] + 41 leucine [lysosome] + 22 lysine [lysosome] + 4 methionine [lysosome] + 8 phenylalanine [lysosome] + 266 Pi [lysosome] + 10 proline [lysosome] + 16 serine [lysosome] + 12 threonine [lysosome] + 5 tryptophan [lysosome] + 7 tyrosine [lysosome] + 15 valine [lysosome] | several | - | CTSO | -
(arm) | 349 ATP + glycogenin + 698 H2O => pmet_HMR_5288 | cytosol | - | HACD1 or HACD2 | -
(No1) | pmet_HMR_5288 [cytosol] + 6.6138e-11 prot_B0YJ81 [extracellular] => 349 ADP [cytosol] + 22 alanine [cytosol] + 12 arginine [cytosol] + 12 asparagine [cytosol] + 26 aspartate [cytosol] + 6 cysteine [cytosol] + 15 glutamate [cytosol] + 14 glutamine [cytosol] + 18 glycine [cytosol] + 360 H+ [cytosol] + 9 histidine [cytosol] + 12 isoleucine [cytosol] + 39 leucine [cytosol] + 18 lysine [cytosol] + 8 methionine [cytosol] + 20 phenylalanine [cytosol] + 349 Pi [cytosol] + 15 proline [cytosol] + 31 serine [cytosol] + 25 threonine [cytosol] + 7 tryptophan [cytosol] + 13 tyrosine [cytosol] + 28 valine [cytosol] | several | - | HACD1 | -
(No2) | pmet_HMR_5288 [cytosol] + 6.6138e-11 prot_Q6Y1H2 [extracellular] => 349 ADP [cytosol] + 22 alanine [cytosol] + 12 arginine [cytosol] + 12 asparagine [cytosol] + 26 aspartate [cytosol] + 6 cysteine [cytosol] + 15 glutamate [cytosol] + 14 glutamine [cytosol] + 18 glycine [cytosol] + 360 H+ [cytosol] + 9 histidine [cytosol] + 12 isoleucine [cytosol] + 39 leucine [cytosol] + 18 lysine [cytosol] + 8 methionine [cytosol] + 20 phenylalanine [cytosol] + 349 Pi [cytosol] + 15 proline [cytosol] + 31 serine [cytosol] + 25 threonine [cytosol] + 7 tryptophan [cytosol] + 13 tyrosine [cytosol] + 28 valine [cytosol] | several | - | HACD2 | -

Genes: CTSA, LGMN, CTSZ, CTSH, CTSC, CTSD, CTSL, CTSV, CTSK, CTSS, CTSB, TPP1, CTSF, CTSO, HACD1, HACD2